98672.5 (emmamglass/ProbioticsAndWomensHealth): Folate biosynthesis
Organism: Arthrobacter luteolus
13 reactions and 16 genes.
The model file names no subsystems; reactions are grouped by the subsystem or pathway that their identifiers have in BiGG, VMH, KEGG or MetaCyc, so a group may be only a fragment of its pathway.
The model names genes by KEGG entries, such as ful:C4N20_06915. These are probably homologs, not this organism's own genes.

reaction | equation | compartment | EC | gene rule | PMID
Gtp 8,9-Hydrolase | H2O + GTP → Formamidopyrimidine nucleoside triphosphate + H+ | cytosol | 3.5.4.16 | ful:C4N20_06915 or acry:AC20117_07770 | -
Formamidopyrimidine Nucleoside Triphosphate Amidohydrolase | H2O + Formamidopyrimidine nucleoside triphosphate ⇌ 2,5-Diaminopyrimidine nucleoside triphosphate + Formate + H+ | cytosol | 3.5.4.16 | ful:C4N20_06915 or acry:AC20117_07770 | -
2,5-Diaminopyrimidine Nucleoside Triphosphate Mutase | 2,5-Diaminopyrimidine nucleoside triphosphate ⇌ 2,5-Diamino-6-(5'-triphosphoryl-3',4'-trihydroxy-2'-oxopentyl)- amino-4-oxopyrimidine | cytosol | 3.5.4.16 | ful:C4N20_06915 or acry:AC20117_07770 | -
2-Amino-4-Hydroxy-6-(Erythro-1,2,3-Trihydroxypropyl) Dihydropteridine Triphosphate Hydrolase | 2,5-Diamino-6-(5'-triphosphoryl-3',4'-trihydroxy-2'-oxopentyl)- amino-4-oxopyrimidine → 7,8-Dihydroneopterin 3'-triphosphate + H2O | cytosol | 3.5.4.16 | ful:C4N20_06915 or acry:AC20117_07770 | -
2-Amino-4-Hydroxy-6-(Erythro-1,2,3-Trihydroxypropyl) Dihydropteridine Triphosphate Phosphohydrolase (Alkaline Optimum) | 3 H2O + 7,8-Dihydroneopterin 3'-triphosphate → Dihydroneopterin + 3 Phosphate + 2 H+ | cytosol | 3.1.3.1 | llm:llmg_1854 or tvu:AB849_006690 | -
Dihydroneopterin Aldolase | Dihydroneopterin ⇌ Glycolaldehyde + 6-hydroxymethyl dihydropterin | cytosol | 4.1.2.25 | xya:ET471_03330 or acry:AC20117_07780 | -
2-amino-4-hydroxy-6-hydroxymethyldihydropteridine diphosphokinase | 6-hydroxymethyl dihydropterin + ATP ⇌ 2-Amino-4-hydroxy-6-hydroxymethyl-7-8-dihydropteridinediphosphate + AMP + 2 H+ | cytosol | 2.7.6.3 | satk:SA2016_0275 or xya:ET471_03330 | -
(2-amino-4-hydroxy-7,8-dihydropteridin-6-yl)methyl-diphosphate:4-aminobenzoate 2-amino-4-hydroxydihydropteridine-6-methenyltransferase | ABEE + 2-Amino-4-hydroxy-6-hydroxymethyl-7-8-dihydropteridinediphosphate → Dihydropteroate + PPi | cytosol | 2.5.1.15 | acry:AC20117_00360 or acry:AC20117_07775 | -
2-Amino-4-hydroxy-6-hydroxymethyl-7,8-dihydropteridine:4- | ABEE + 6-hydroxymethyl dihydropterin ⇌ H2O + Dihydropteroate | cytosol | 2.5.1.15 | acry:AC20117_00360 or acry:AC20117_07775 | -
7,8-dihydrofolate synthetase | ATP + L-Glutamate + Dihydropteroate → ADP + Phosphate + H+ + Dihydrofolate | cytosol | 6.3.2.12, 6.3.2.17 | acry:AC20117_19585 | -
Aminodeoxychorismate Synthase | L-Glutamine + Chorismate ⇌ ADC + L-Glutamate | cytosol | 2.6.1.85 | art:Arth_3848 or satk:SA2016_0200 or rha:RHA1_ro06665 | -
Aminodeoxychorismate Lyase | ADC → Pyruvate + H+ + ABEE | cytosol | 4.1.3.38 | acry:AC20117_02925 | -
Molybdenum Cofactor Biosynthesis Protein 1 | H2O + GTP → 8-amino-2,12,12-trihydroxy-4,4a,5a,6,9,10,11,11a,12,12a-decahydro-[1,3,2]dioxaphosphinino[4',5':5,6]pyrano[3,2-g]pteridine 2-oxide + PPi + H+ | cytosol | 4.1.99.18 | acry:AC20117_16685 or mtuh:I917_06110 | -